AGORA 1.03 Prevotella shahii JCM 12083: Reactions with no subsystem
Organism: Prevotella shahii JCM 12083
10 reactions and 23 genes.

- ADP [cytosol] + 4 H+ [extracellular space] + phosphate [cytosol] => ATP [cytosol] + H2O [cytosol] + 3 H+ [cytosol]. ATP synthase (four protons for one ATP), encoded by unknown gene and g.242275.CDS.1574 and g.242275.CDS.1105 and unknown gene and (g.242275.CDS.1851 or g.242275.CDS.1215) and unknown gene and g.242275.CDS.1426 and g.242275.CDS.1940 and unknown gene.
- 2 H+ [cytosol] + 0.5 O2 [cytosol] + Ubiquinol-8 [cytosol] => H2O [cytosol] + 2 H+ [extracellular space] + Ubiquinone-8 [cytosol]. cytochrome oxidase bd (ubiquinol-8: 2 protons), encoded by ((g.242275.CDS.8 or g.242275.CDS.154) and g.242275.CDS.347) or unknown genes and g.242275.CDS.1396 and unknown gene).
- Hydrogen [cytosol] + 2 H+ [cytosol] + Ubiquinone-8 [cytosol] => 2 H+ [extracellular space] + Ubiquinol-8 [cytosol]. hydrogenase (ubiquinone-8: 2 protons), encoded by unknown genes and (g.242275.CDS.154 or g.242275.CDS.8).
- H+ + NADH + Ubiquinone-8 => NAD+ + Ubiquinol-8 in the cytosol. NADH dehydrogenase (ubiquinone-8 ), encoded by g.242275.CDS.1353.
- 4.5 H+ [cytosol] + NADH [cytosol] + Ubiquinone-8 [cytosol] => 3.5 H+ [extracellular space] + NAD+ [cytosol] + Ubiquinol-8 [cytosol]. NADH dehydrogenase (ubiquinone-8 & 3.5 protons) (EC 1.6.5.3), encoded by g.242275.CDS.2617 and g.242275.CDS.2643 and g.242275.CDS.2768 and g.242275.CDS.2222 and unknown gene and (g.242275.CDS.2973 or g.242275.CDS.2122) and g.242275.CDS.2682 and unknown genes and g.242275.CDS.2605 and g.242275.CDS.2763 and g.242275.CDS.2418 and g.242275.CDS.2682 and g.242275.CDS.2998.
- 2-Demethylmenaquinone 8 + H+ + NADH => 2-Demethylmenaquinol 8 + NAD+ in the cytosol. NADH dehydrogenase (demethylmenaquinone-8 & 0 protons), encoded by g.242275.CDS.1353.
- 6 Ferricytochrome c + 2 H2O + Ammonium <=> 6 Ferrocytochrome C + 8 H+ + Nitrite in the cytosol. Cytochrome c nitrite reductase, encoded by g.242275.CDS.3393.
- 2 H+ [cytosol] + Menaquinol 8 [cytosol] + 0.5 O2 [cytosol] => H2O [cytosol] + 2 H+ [extracellular space] + Menaquinone 8 [cytosol]. cytochrome oxidase bd (menaquinol-8: 2 protons), encoded by (g.242275.CDS.154 or g.242275.CDS.8) or g.242275.CDS.347 or g.242275.CDS.1396.
- H+ + Menaquinone 8 + NADH => Menaquinol 8 + NAD+ in the cytosol. NADH dehydrogenase (menaquinone-8 & 0 protons), encoded by g.242275.CDS.1353.
- 0.0030965 10-Formyltetrahydrofolate + 0.0030965 2-Demethylmenaquinone 8 + 0.0030965 5-Methyltetrahydrofolate + 0.0030965 acyl carrier protein + 0.025011 Peptidoglycan polymer (n subunits) + 0.0030965 Adenosylcobalamin + 0.42793 L-alanine + 0.0030965 S-Adenosyl-L-methionine + 0.2467 L-argininium(1+) + 0.20083 L-asparagine + 0.20083 L-aspartate(1-) + 40.1102 ATP + 0.0030965 calcium(2+) + 0.0030965 Chloride + 0.010648 cardiolipin (tetraoctadecanoyl, n-C18:0) + 0.010648 cardiolipin (14-methyl-hexadecanoyl, anteiso-C17) + 0.010648 cardiolipin (15-methyl-hexadecanoyl, iso-C17) + 0.0030965 CoA + 0.0030965 Co2+ + 0.025011 core oligosaccharide lipid A + 0.084104 CTP + 0.0030965 Cu2+ + 0.076146 L-cysteine + 0.017823 dATP + 0.01422 dCTP + 0.01422 dGTP + DNA replication + 0.017823 dTTP + 0.0030965 FAD + 0.0030965 Fe2+ + 0.0030965 Fe3+ + 0.21909 L-glutamine + 0.21909 L-glutamate(1-) + 0.50987 Glycine + 0.0030965 Reduced glutathione + 0.13541 GTP + 35.5403 H2O + 0.079264 L-histidine + 0.2418 L-isoleucine + 0.0030965 potassium + 0.37539 L-leucine + 0.28544 L-lysinium(1+) + 0.1278 L-methionine + 0.0030965 magnesium + 0.0030965 Mn2+ + 0.0030965 Menaquinone 8 + 0.0030965 NAD+ + 0.0030965 NADP+ + 0.010648 phosphatidylethanolamine (dioctadecanoyl, n-C18:0) + 0.010648 Phosphatidylethanolamine (14-methyl-hexadecanoyl, anteiso-C17) + 0.010648 Phosphatidylethanolamine (15-methyl-hexadecanoyl, iso-C17) + 0.010648 Phosphatidylglycerol (dioctadecanoyl, n-C18:0) + 0.010648 Phosphatidylglycerol (14-methyl-hexadecanoyl, anteiso-C17) + 0.010648 Phosphatidylglycerol (15-methyl-hexadecanoyl, iso-C17) + 0.15452 L-phenylalanine + 0.0030965 Protoheme + 0.18435 L-proline + Protein biosynthesis + 0.0030965 Putrescine + 0.0030965 Pyridoxal 5-phosphate + 0.0030965 Ubiquinone-8 + 0.0030965 Riboflavin + RNA transcription + 0.17946 L-serine + 0.0030965 Siroheme + 0.0030965 sulfate + 0.0030965 Spermidine + 0.0030965 5,6,7,8-Tetrahydrofolate + 0.0030965 Thiamine diphosphate + 0.21107 L-threonine + 0.047202 L-tryptophan + 0.12068 L-tyrosine + 0.025011 Undecaprenyl diphosphate + 0.090832 UTP + 0.35223 L-valine + 0.0030965 Zinc => 0.025011 Peptidoglycan polymer (n-1 subunits) + 40 ADP + 0.0030965 apoprotein + Produced biomass + 0.0030965 Cobinamide + 0.0030965 5,6-Dimethylbenzimidazole + 40 H+ + 39.9969 phosphate + 0.4846 Diphosphate in the cytosol. biomass303, no gene assigned.